# De Novo Triacylglycerol Biosynthesis TG(18:3(6Z,9Z,12Z)/20:2(11Z,14Z)/22:4(7Z,10Z,13Z,16Z)) (SMP0066959, PW067969)

Organism: Mus musculus
Category: Metabolic

## Description
A triglyceride (TG, triacylglycerol, TAG, or triacylglyceride) is an ester derived from glycerol and three fatty acids. Triglycerides are the main constituents of body fat in humans and other animals, as well as vegetable fat. They are also present in the blood to enable the bidirectional transference of adipose fat and blood glucose from the liver, and are a major component of human skin oils (Wikipedia). De novo biosynthesis of triglycerides is also known as the phosphatidic acid pathway, and it is mainly associated with the liver and adipose tissue. All membrane-localized enzymes are coloured dark green in the image. First, dihydroxyacetone phosphate (or glycerone phosphate) from glycolysis is used by the cytosolic enzyme glycerol-3-phosphate dehydrogenase [NAD(+)] to synthesize sn-glycerol 3-phosphate. Second, the mitochondrial outer membrane enzyme glycerol-3-phosphate acyltransferase esterifies an acyl-group to the sn-1 position of sn-glycerol 3-phosphate to form 1-acyl-sn-glycerol 3-phosphate (lysophosphatidic acid or LPA). The next three steps are localized to the endoplasmic reticulum membrane. The enzyme 1-acyl-sn-glycerol-3-phosphate acyltransferase converts LPA into phosphatidic acid (1,2-diacyl-sn-glycerol 3-phosphate) by esterifying an acyl-group to the sn-2 position of the glycerol backbone. Next, magnesium-dependent phosphatidate phosphatase catalyzes the conversion of phosphatidic acid into diacylglycerol. Last, the enzyme diacylglycerol O-acyltransferase synthesizes triacylglycerol from diacylglycerol and a fatty acyl-CoA.

## Proteins
Diacylglycerol O-acyltransferase 1 (Dgat1, Q9Z2A7); Glycerol-3-phosphate acyltransferase 1, mitochondrial (Gpam, Q61586); Phosphatidate phosphatase LPIN1 (Lpin1, Q91ZP3); 1-acyl-sn-glycerol-3-phosphate acyltransferase beta (Agpat2, Q8K3K7); Glycerol-3-phosphate dehydrogenase [NAD(+)], cytoplasmic (Gpd1, P13707)

## Metabolites
Adrenoyl-CoA; Coenzyme A; DG(18:3(6Z,9Z,12Z)/20:2(11Z,14Z)/0:0); Dihydroxyacetone phosphate; Eicosadienoyl-CoA; Glycerol 3-phosphate; Hydrogen Ion; LPA(18:3(6Z,9Z,12Z)/0:0); NAD; NADH; PA(18:3(6Z,9Z,12Z)/20:2(11Z,14Z)); Phosphate; TG(18:3(6Z,9Z,12Z)/20:2(11Z,14Z)/22:4(7Z,10Z,13Z,16Z)); Water; gamma-Linolenoyl-CoA

## Steps
1. NADH + Dihydroxyacetone phosphate + Hydrogen Ion => NAD + Glycerol 3-phosphate; enzyme: Glycerol-3-phosphate dehydrogenase [NAD(+)], cytoplasmic (Gpd1)
2. gamma-Linolenoyl-CoA + Glycerol 3-phosphate => Coenzyme A + LPA(18:3(6Z,9Z,12Z)/0:0); enzyme: Glycerol-3-phosphate acyltransferase 1, mitochondrial (Gpam)
3. Transport: LPA(18:3(6Z,9Z,12Z)/0:0) [Mitochondrial Outer Membrane] => LPA(18:3(6Z,9Z,12Z)/0:0) [Endoplasmic Reticulum Membrane]
4. LPA(18:3(6Z,9Z,12Z)/0:0) + Eicosadienoyl-CoA => Coenzyme A + PA(18:3(6Z,9Z,12Z)/20:2(11Z,14Z)); enzyme: 1-acyl-sn-glycerol-3-phosphate acyltransferase beta (Agpat2)
5. PA(18:3(6Z,9Z,12Z)/20:2(11Z,14Z)) + Water => DG(18:3(6Z,9Z,12Z)/20:2(11Z,14Z)/0:0) + Phosphate; enzyme: Phosphatidate phosphatase LPIN1 (Lpin1)
6. DG(18:3(6Z,9Z,12Z)/20:2(11Z,14Z)/0:0) + Adrenoyl-CoA => Coenzyme A + TG(18:3(6Z,9Z,12Z)/20:2(11Z,14Z)/22:4(7Z,10Z,13Z,16Z)); enzyme: Diacylglycerol O-acyltransferase 1 (Dgat1)

## Linked pathways
Glycolysis via Dihydroxyacetone phosphate